A KEGG organism pathway
Organism: Limosilactobacillus fermentum CECT 5716 (Prokaryotes > Bacteria > Bacilli > Limosilactobacillus)
Derived from the reference map by orthology, which does not show that the pathway is active here.

Reaction sequence 1:
Step 1: D-Fructose 6-phosphate => D-Glucosamine 6-phosphate. L-Glutamine + D-Fructose 6-phosphate <=> L-Glutamate + D-Glucosamine 6-phosphate (R00768, EC 2.6.1.16). Catalysed by glutamine---fructose-6-phosphate transaminase (isomerizing): LC40_0268.
Step 2: D-Glucosamine 6-phosphate <=> alpha-D-Glucosamine 1-phosphate. alpha-D-Glucosamine 1-phosphate <=> D-Glucosamine 6-phosphate (R02060, EC 5.4.2.10). Catalysed by phosphoglucosamine mutase: LC40_0267.
Step 3: alpha-D-Glucosamine 1-phosphate => N-Acetyl-alpha-D-glucosamine 1-phosphate. Acetyl-CoA + alpha-D-Glucosamine 1-phosphate <=> CoA + N-Acetyl-alpha-D-glucosamine 1-phosphate (R05332, EC 2.3.1.157). Catalysed by bifunctional UDP-N-acetylglucosamine pyrophosphorylase / glucosamine-1-phosphate N-acetyltransferase: LC40_0143.
Step 4: N-Acetyl-alpha-D-glucosamine 1-phosphate => UDP-N-acetyl-alpha-D-glucosamine. UTP + N-Acetyl-alpha-D-glucosamine 1-phosphate <=> Diphosphate + UDP-N-acetyl-alpha-D-glucosamine (R00416, EC 2.7.7.23). Catalysed by bifunctional UDP-N-acetylglucosamine pyrophosphorylase / glucosamine-1-phosphate N-acetyltransferase: LC40_0143.
Step 5: UDP-N-acetyl-alpha-D-glucosamine => UDP-N-acetyl-3-(1-carboxyvinyl)-D-glucosamine. Phosphoenolpyruvate + UDP-N-acetyl-alpha-D-glucosamine <=> UDP-N-acetyl-3-(1-carboxyvinyl)-D-glucosamine + Orthophosphate (R00660, EC 2.5.1.7). Catalysed by UDP-N-acetylglucosamine 1-carboxyvinyltransferase: LC40_0148, LC40_0313.
Step 6: UDP-N-acetyl-3-(1-carboxyvinyl)-D-glucosamine => UDP-N-acetylmuramate. UDP-N-acetylmuramate + NAD+ <=> UDP-N-acetyl-3-(1-carboxyvinyl)-D-glucosamine + NADH + H+ (R03191, EC 1.3.1.98). Catalysed by UDP-N-acetylmuramate dehydrogenase: LC40_0264. Alternatively: UDP-N-acetylmuramate + NADP+ <=> UDP-N-acetyl-3-(1-carboxyvinyl)-D-glucosamine + NADPH + H+ (R03192, EC 1.3.1.98). Catalysed by UDP-N-acetylmuramate dehydrogenase: LC40_0264.

Reaction sequence 2:
Step 1: alpha-D-Glucose => alpha-D-Glucose 6-phosphate. ATP + alpha-D-Glucose <=> ADP + alpha-D-Glucose 6-phosphate (R01786, EC 2.7.1.2). Catalysed by glucokinase: LC40_0825.
Step 2: alpha-D-Glucose 6-phosphate <=> D-Glucose 1-phosphate. D-Glucose 1-phosphate <=> alpha-D-Glucose 6-phosphate (R00959, EC 5.4.2.2). Catalysed by phosphoglucomutase: LC40_0247.
Step 3: D-Glucose 1-phosphate <=> UDP-glucose. UTP + D-Glucose 1-phosphate <=> Diphosphate + UDP-glucose (R00289, EC 2.7.7.9). Catalysed by UTP--glucose-1-phosphate uridylyltransferase: LC40_0237.

Reaction sequence 3:
Step 1: alpha-D-Galactose => alpha-D-Galactose 1-phosphate. ATP + alpha-D-Galactose <=> ADP + alpha-D-Galactose 1-phosphate (R01092, EC 2.7.1.6). Catalysed by galactokinase: LC40_1142.
Step 2: alpha-D-Galactose 1-phosphate <=> UDP-alpha-D-galactose. UDP-glucose + alpha-D-Galactose 1-phosphate <=> D-Glucose 1-phosphate + UDP-alpha-D-galactose (R00955, EC 2.7.7.12). Catalysed by UDPglucose--hexose-1-phosphate uridylyltransferase: LC40_1141.

Further reactions:
D-Fructose 6-phosphate <=> D-Mannose 6-phosphate. D-Mannose 6-phosphate <=> D-Fructose 6-phosphate (R00772, EC 5.3.1.8). Catalysed by mannose-6-phosphate isomerase: LC40_0272.
UDP-glucose <=> UDP-alpha-D-galactose (R00291, EC 5.1.3.2). Catalysed by UDP-glucose 4-epimerase: LC40_0212.
alpha-D-Glucose 6-phosphate <=> beta-D-Fructose 6-phosphate (R02740, EC 5.3.1.9). Catalysed by glucose-6-phosphate isomerase: LC40_0290, LC40_1069.
alpha-D-Glucose 6-phosphate <=> D-Fructose 6-phosphate (R13199, EC 5.3.1.9). Catalysed by glucose-6-phosphate isomerase: LC40_0290, LC40_1069.
D-Glucose 1-phosphate => dTDP-glucose. dTTP + D-Glucose 1-phosphate <=> Diphosphate + dTDP-glucose (R02328, EC 2.7.7.24). Catalysed by glucose-1-phosphate thymidylyltransferase: LC40_0076.
1,4-beta-D-Xylan => D-Xylose. D-Xylose + 1,4-beta-D-Xylan <=> 1,4-beta-D-Xylan + H2O (R01433, EC 3.2.1.37). Catalysed by xylan 1,4-beta-xylosidase: LC40_0286.
D-Mannose => D-Mannose 6-phosphate. Protein N(pi)-phospho-L-histidine + D-Mannose <=> Protein histidine + D-Mannose 6-phosphate (R02630, EC 2.7.1.191). Catalysed by mannose PTS system EIIAB component: LC40_0274; mannose PTS system EIIC component: LC40_0275; mannose PTS system EIID component: LC40_0276.
D-Fructose => D-Fructose 6-phosphate. ATP + D-Fructose <=> ADP + D-Fructose 6-phosphate (R00760, EC 2.7.1.4). Catalysed by fructokinase: LC40_1068.

This pathway is Amino sugar and nucleotide sugar metabolism - Limosilactobacillus fermentum CECT 5716.
KEGG pathway lfr00520
Class: Metabolism > Glycan biosynthesis and metabolism

Modules complete in this genome:
UDP-Glc biosynthesis, Glc => UDP-Glc (M00549)
UDP-Gal biosynthesis, Gal => UDP-Gal (M00554)
UDP-GlcNAc biosynthesis, prokaryotes, Fru-6P => UDP-GlcNAc (M00909)
UDP-MurNAc biosynthesis, Fru-6P => UDP-MurNAc (M00995)
